Glycolysis / Gluconeogenesis in an organism or community that the file does not name
Subsystem of Generated from the BioCyc Pathway/Genome Database Methylococcus capsulatus Bath (xinlia/BuildGEM), a genome-scale metabolic model of an organism or community that the file does not name. It holds 11 reactions and 19 genes.
The model file names no subsystems; reactions are grouped by the subsystem or pathway that their identifiers have in BiGG, VMH, KEGG or MetaCyc, so a group may be only a fragment of its pathway.

1. Glucose-6-phosphate isomerase, EC 5.3.1.9
   beta-D-fructofuranose 6-phosphate <-> beta-D-glucose 6-phosphate  (CCO-CYTOSOL)
   Genes: MCA1247

2. alpha-D-Glucose 6-phosphate ketol-isomerase, EC 5.1.3.15
   alpha-D-glucose 6-phosphate <-> beta-D-glucose 6-phosphate  (CCO-CYTOSOL)
   Genes: MCA1247

3. Hexokinase (D-glucose:ATP), EC 2.7.1.1, 2.7.1.2
   ADP + beta-D-glucose 6-phosphate + H+ -> ATP + D-glucose  (CCO-CYTOSOL)
   Genes: MCA0561

4. Glycine-cleavage complex, EC 1.8.1.4
   dihydrolipoylprotein + NAD+ -> H+ + lipoylprotein + NADH  (CCO-CYTOSOL)
   Genes: MCA3002

5. Glucokinase/hexokinase (glc-A), EC 2.7.1.1, 2.7.1.2
   ATP + alpha-D-glucopyranose <-> ADP + alpha-D-glucose 6-phosphate + H+  (CCO-CYTOSOL)
   Genes: MCA0561

6. Phosphoglucomutase, EC 5.4.2.2, 5.4.2.5
   alpha-D-glucose 6-phosphate <-> alpha-D-glucopyranose 1-phosphate  (CCO-CYTOSOL)
   Genes: MCA0607 or MCA2782

7. Ethanol:NADP+ oxidoreductase, EC 1.1.1.2
   ethanol + NADP+ -> acetaldehyde + NADPH + H+  (CCO-CYTOSOL)
   Genes: MCA0782 or MCA0779 or MCA0775 or MCA0299

8. 3PGAREARR-RXN, EC 5.4.2.12
   2-phospho-D-glycerate <-> 3-phospho-D-glycerate  (CCO-CYTOSOL)
   Genes: MCA1249 or MCA0753

9. pyruvate:thiamin diphosphate acetaldehydetransferase
   H+ + pyruvate + thiamine diphosphate -> 2-(alpha-hydroxyethyl)thiamine diphosphate + CO2  (CCO-CYTOSOL)
   Genes: MCA3002 or MCA3001 or MCA2271 or MCA2270 or MCA1837 or MCA3000

10. 2PGADEHYDRAT-RXN, EC 4.2.1.11
   2-phospho-D-glycerate <-> phosphoenolpyruvate + H2O  (CCO-CYTOSOL)
   Genes: MCA2515 or MCA1933

11. 1.2.1.13-RXN
   D-glyceraldehyde 3-phosphate + phosphate + NADP+ <-> 3-phospho-D-glyceroyl phosphate + NADPH + H+  (CCO-CYTOSOL)
   Genes: MCA2598

Genes: MCA0607, MCA2782, MCA1247, MCA3002, MCA0561, MCA0782, MCA0779, MCA0775, MCA0299, MCA1249, MCA0753, MCA3001, MCA2271, MCA2270, MCA1837, MCA3000, MCA2515, MCA1933, MCA2598